One subsystem of AGORA2 Vagococcus fluvialis bH819, a genome-scale metabolic model of Vagococcus fluvialis bH819, version 2.01: 87 reactions and 7 genes.

1. 3-oxoacyl-[acyl-carrier-protein] synthase (n-C10:0), EC 2.3.1.41
   proton + Malonyl-[acyl-carrier protein] + Octanoyl-ACP (n-C8:0ACP) -> 3-Oxodecanoyl-[acyl-carrier protein] + acyl carrier protein + Carbon dioxide  (cytosol)
   Genes: FM121_RS12080 and FM121_RS12105

2. 3-oxoacyl-[acyl-carrier-protein] reductase (n-C10:0), EC 1.1.1.100
   3-Oxodecanoyl-[acyl-carrier protein] + proton + Nicotinamide adenine dinucleotide phosphate - reduced <-> (R)-3-Hydroxydecanoyl-[acyl-carrier protein] + Nicotinamide adenine dinucleotide phosphate  (cytosol)
   Genes: FM121_RS12100 or FM121_RS00235 or FM121_RS06700

3. 10-methyl-undecanoyl-ACPmalonyl-[acyl-carrier-protein] C-acyltransferase (decarboxylating), EC 2.3.1.41
   10-methyl-undecanoyl-ACP + proton + Malonyl-[acyl-carrier protein] -> 12-methyl-3-oxo-tridecanoyl-ACP + acyl carrier protein + Carbon dioxide  (cytosol)
   Genes: FM121_RS12080 and FM121_RS12105

4. 12-methyl-3-oxo-tridecanoyl-ACPNADP+ oxidoreductase, EC 1.1.1.100
   12-methyl-3-oxo-tridecanoyl-ACP + proton + Nicotinamide adenine dinucleotide phosphate - reduced <-> 12-methyl-3-hydroxy-tridecanoyl-ACP + Nicotinamide adenine dinucleotide phosphate  (cytosol)
   Genes: FM121_RS00235 or FM121_RS06700 or FM121_RS12100

5. 3-oxoacyl-[acyl-carrier-protein] synthase (n-C12:0), EC 2.3.1.41
   Decanoyl-ACP (n-C10:0ACP) + proton + Malonyl-[acyl-carrier protein] -> 3-Oxododecanoyl-[acyl-carrier protein] + acyl carrier protein + Carbon dioxide  (cytosol)
   Genes: FM121_RS12080 and FM121_RS12105

6. 3-oxoacyl-[acyl-carrier-protein] reductase (n-C12:0), EC 1.1.1.100
   3-Oxododecanoyl-[acyl-carrier protein] + proton + Nicotinamide adenine dinucleotide phosphate - reduced <-> (R)-3-Hydroxydodecanoyl-[acyl-carrier protein] + Nicotinamide adenine dinucleotide phosphate  (cytosol)
   Genes: FM121_RS12100 or FM121_RS00235 or FM121_RS06700

7. 12-methyl-tridecanoyl-ACPmalonyl-[acyl-carrier-protein] C-acyltransferase (decarboxylating), EC 2.3.1.41
   12-methyl-tridecanoyl-ACP + proton + Malonyl-[acyl-carrier protein] -> 14-methyl-3-oxo-pentadecanoyl-ACP + acyl carrier protein + Carbon dioxide  (cytosol)
   Genes: FM121_RS12105 and FM121_RS12080

8. 14-methyl-3-oxo-pentadecanoyl-ACPNADP+ oxidoreductase, EC 1.1.1.100
   14-methyl-3-oxo-pentadecanoyl-ACP + proton + Nicotinamide adenine dinucleotide phosphate - reduced <-> 14-methyl-3-hydroxy-pentadecanoyl-ACP + Nicotinamide adenine dinucleotide phosphate  (cytosol)
   Genes: FM121_RS00235 or FM121_RS06700 or FM121_RS12100

9. 3-oxoacyl-[acyl-carrier-protein] synthase (n-C14:0), EC 2.3.1.41
   Dodecanoyl-ACP (n-C12:0ACP) + proton + Malonyl-[acyl-carrier protein] -> 3-Oxotetradecanoyl-[acyl-carrier protein] + acyl carrier protein + Carbon dioxide  (cytosol)
   Genes: FM121_RS12105 and FM121_RS12080

10. 3-oxoacyl-[acyl-carrier-protein] reductase (n-C14:0), EC 1.1.1.100
   3-Oxotetradecanoyl-[acyl-carrier protein] + proton + Nicotinamide adenine dinucleotide phosphate - reduced <-> (R)-3-Hydroxytetradecanoyl-[acyl-carrier protein] + Nicotinamide adenine dinucleotide phosphate  (cytosol)
   Genes: FM121_RS06700 or FM121_RS00235 or FM121_RS12100

11. 3-oxoacyl-[acyl-carrier-protein] synthase (n-C16:0), EC 2.3.1.41
   proton + Malonyl-[acyl-carrier protein] + Myristoyl-ACP (n-C14:0ACP) -> 3-Oxohexadecanoyl-[acyl-carrier protein] + acyl carrier protein + Carbon dioxide  (cytosol)
   Genes: FM121_RS12105 and FM121_RS12080

12. 3-oxoacyl-[acyl-carrier-protein] reductase (n-C16:0), EC 1.1.1.100
   3-Oxohexadecanoyl-[acyl-carrier protein] + proton + Nicotinamide adenine dinucleotide phosphate - reduced <-> R-3-hydroxypalmitoyl-[acyl-carrier protein] + Nicotinamide adenine dinucleotide phosphate  (cytosol)
   Genes: FM121_RS12100 or FM121_RS06700 or FM121_RS00235

13. 3-oxoacyl-[acyl-carrier-protein] synthase (n-C18:0), EC 2.3.1.41
   proton + Malonyl-[acyl-carrier protein] + Palmitoyl-ACP (n-C16:0ACP) -> 3-Oxooctadecanoyl-[acyl-carrier protein] + acyl carrier protein + Carbon dioxide  (cytosol)
   Genes: FM121_RS12105 and FM121_RS12080

14. 3-oxoacyl-[acyl-carrier-protein] reductase (n-C18:0), EC 1.1.1.100
   3-Oxooctadecanoyl-[acyl-carrier protein] + proton + Nicotinamide adenine dinucleotide phosphate - reduced <-> (R)-3-Hydroxyoctadecanoyl-[acyl-carrier protein] + Nicotinamide adenine dinucleotide phosphate  (cytosol)
   Genes: FM121_RS06700 or FM121_RS00235 or FM121_RS12100

15. 2-methylpropionyl-ACPmalonyl-[acyl-carrier-protein] C-acyltransferase (decarboxylating), EC 2.3.1.41
   2-methylpropionyl-ACP,isobutyryl-ACP + proton + Malonyl-[acyl-carrier protein] -> 4-methyl-3-oxo-pentanoyl-ACP + acyl carrier protein + Carbon dioxide  (cytosol)
   Genes: FM121_RS12080 and FM121_RS12105

16. 4-methyl-3-oxo-pentanoyl-ACPNADP+ oxidoreductase, EC 1.1.1.100
   4-methyl-3-oxo-pentanoyl-ACP + proton + Nicotinamide adenine dinucleotide phosphate - reduced <-> 4-methyl-3-hydroxy-pentanoyl-ACP + Nicotinamide adenine dinucleotide phosphate  (cytosol)
   Genes: FM121_RS00235 or FM121_RS06700 or FM121_RS12100

17. 3-methylbutanoyl-ACPmalonyl-[acyl-carrier-protein] C-acyltransferase (decarboxylating), EC 2.3.1.41
   3-methylbutanoyl-ACP,isovaleryl-ACP + proton + Malonyl-[acyl-carrier protein] -> 5-methyl-3-oxo-hexanoyl-ACP + acyl carrier protein + Carbon dioxide  (cytosol)
   Genes: FM121_RS12080 and FM121_RS12105

18. 5-methyl-3-oxo-hexanoyl-ACPNADP+ oxidoreductase, EC 1.1.1.100
   5-methyl-3-oxo-hexanoyl-ACP + proton + Nicotinamide adenine dinucleotide phosphate - reduced <-> 5-methyl-3-hydroxy-hexanoyl-ACP + Nicotinamide adenine dinucleotide phosphate  (cytosol)
   Genes: FM121_RS06700 or FM121_RS00235 or FM121_RS12100

19. 5-methyl-3-hydroxy-hexanoyl-ACP hydro-lyase, EC 4.2.1.59
   5-methyl-3-hydroxy-hexanoyl-ACP -> 5-methyl-trans-hex-2-enoyl-ACP + Water  (cytosol)

20. 5-methyl-trans-hex-2-enoyl-ACPNAD+ oxidoreductase (A-specific), EC 1.3.1.9
   5-methyl-trans-hex-2-enoyl-ACP + proton + Nicotinamide adenine dinucleotide - reduced -> 5-methyl-hexanoyl-ACP + Nicotinamide adenine dinucleotide  (cytosol)

21. 5-methyl-hexanoyl-ACPmalonyl-[acyl-carrier-protein] C-acyltransferase (decarboxylating), EC 2.3.1.41
   5-methyl-hexanoyl-ACP + proton + Malonyl-[acyl-carrier protein] -> 7-methyl-3-oxo-octanoyl-ACP + acyl carrier protein + Carbon dioxide  (cytosol)
   Genes: FM121_RS12105 and FM121_RS12080

22. 7-methyl-3-oxo-octanoyl-ACPNADP+ oxidoreductase, EC 1.1.1.100
   7-methyl-3-oxo-octanoyl-ACP + proton + Nicotinamide adenine dinucleotide phosphate - reduced <-> 7-methyl-3-hydroxy-octanoyl-ACP + Nicotinamide adenine dinucleotide phosphate  (cytosol)
   Genes: FM121_RS12100 or FM121_RS06700 or FM121_RS00235

23. 7-methyl-3-hydroxy-octanoyl-ACP hydro-lyase, EC 4.2.1.59
   7-methyl-3-hydroxy-octanoyl-ACP -> 7-methyl-trans-oct-2-enoyl-ACP + Water  (cytosol)

24. 7mtoct2eACP[c][e]:nad[c]P+ oxidoreductase (A-specific), EC 1.3.1.10
   7-methyl-trans-oct-2-enoyl-ACP + proton + Nicotinamide adenine dinucleotide phosphate - reduced -> 7-methyl-octanoyl-ACP + Nicotinamide adenine dinucleotide phosphate  (cytosol)

25. 7-methyl-octanoyl-ACPmalonyl-[acyl-carrier-protein] C-acyltransferase (decarboxylating), EC 2.3.1.41
   7-methyl-octanoyl-ACP + proton + Malonyl-[acyl-carrier protein] -> 9-methyl-3-oxo-decanoyl-ACP + acyl carrier protein + Carbon dioxide  (cytosol)
   Genes: FM121_RS12105 and FM121_RS12080

26. 9-methyl-3-oxo-decanoyl-ACPNADP+ oxidoreductase, EC 1.1.1.100
   9-methyl-3-oxo-decanoyl-ACP + proton + Nicotinamide adenine dinucleotide phosphate - reduced <-> 9-methyl-3-hydroxy-decanoyl-ACP + Nicotinamide adenine dinucleotide phosphate  (cytosol)
   Genes: FM121_RS12100 or FM121_RS00235 or FM121_RS06700

27. 9-methyl-3-hydroxy-decanoyl-ACP hydro-lyase, EC 4.2.1.59
   9-methyl-3-hydroxy-decanoyl-ACP -> 9-methyl-trans-dec-2-enoyl-ACP + Water  (cytosol)

28. 9-methyl-trans-dec-2-enoyl-ACPNAD+ oxidoreductase (A-specific), EC 1.3.1.9
   9-methyl-trans-dec-2-enoyl-ACP + proton + Nicotinamide adenine dinucleotide - reduced -> 9-methyl-decanoyl-ACP + Nicotinamide adenine dinucleotide  (cytosol)

29. 9-methyl-decanoyl-ACPmalonyl-[acyl-carrier-protein] C-acyltransferase (decarboxylating), EC 2.3.1.41
   9-methyl-decanoyl-ACP + proton + Malonyl-[acyl-carrier protein] -> 11-methyl-3-oxo-dodecanoyl-ACP + acyl carrier protein + Carbon dioxide  (cytosol)
   Genes: FM121_RS12105 and FM121_RS12080

30. 11-methyl-3-oxo-dodecanoyl-ACPNADP+ oxidoreductase, EC 1.1.1.100
   11-methyl-3-oxo-dodecanoyl-ACP + proton + Nicotinamide adenine dinucleotide phosphate - reduced <-> 11-methyl-3-hydroxy-dodecanoyl-ACP + Nicotinamide adenine dinucleotide phosphate  (cytosol)
   Genes: FM121_RS12100 or FM121_RS00235 or FM121_RS06700

31. 11-methyl-3-hydroxy-dodecanoyl-ACP hydro-lyase, EC 4.2.1.59
   11-methyl-3-hydroxy-dodecanoyl-ACP -> 11-methyl-trans-dodec-2-enoyl-ACP + Water  (cytosol)

32. 11-methyl-trans-dodec-2-enoyl-ACPNAD+ oxidoreductase (A-specific), EC 1.3.1.9
   11-methyl-trans-dodec-2-enoyl-ACP + proton + Nicotinamide adenine dinucleotide - reduced -> 11-methyl-dodecanoyl-ACP + Nicotinamide adenine dinucleotide  (cytosol)

33. 11-methyl-dodecanoyl-ACPmalonyl-[acyl-carrier-protein] C-acyltransferase (decarboxylating), EC 2.3.1.41
   11-methyl-dodecanoyl-ACP + proton + Malonyl-[acyl-carrier protein] -> 13-methyl-3-oxo-tetra-decanoyl-ACP + acyl carrier protein + Carbon dioxide  (cytosol)
   Genes: FM121_RS12080 and FM121_RS12105

34. 13-methyl-3-oxo-tetra-decanoyl-ACPNADP+ oxidoreductase, EC 1.1.1.100
   13-methyl-3-oxo-tetra-decanoyl-ACP + proton + Nicotinamide adenine dinucleotide phosphate - reduced <-> 13-methyl-3-hydroxy-tetra-decanoyl-ACP + Nicotinamide adenine dinucleotide phosphate  (cytosol)
   Genes: FM121_RS12100 or FM121_RS00235 or FM121_RS06700

35. 13-methyl-3-hydroxy-tetra-decanoyl-ACP hydro-lyase, EC 4.2.1.59
   13-methyl-3-hydroxy-tetra-decanoyl-ACP -> 13-methyl-trans-tetra-dec-2-enoyl-ACP + Water  (cytosol)

36. 13-methyl-trans-tetra-dec-2-enoyl-ACPNAD+ oxidoreductase (A-specific), EC 1.3.1.9
   13-methyl-trans-tetra-dec-2-enoyl-ACP + proton + Nicotinamide adenine dinucleotide - reduced -> 13-methyl-tetra-decanoyl-ACP + Nicotinamide adenine dinucleotide  (cytosol)

37. 13-methyl-tetra-decanoyl-ACPmalonyl-[acyl-carrier-protein] C-acyltransferase (decarboxylating), EC 2.3.1.41
   13-methyl-tetra-decanoyl-ACP + proton + Malonyl-[acyl-carrier protein] -> 15-methyl-3-oxo-hexa-decanoyl-ACP + acyl carrier protein + Carbon dioxide  (cytosol)
   Genes: FM121_RS12105 and FM121_RS12080

38. 15-methyl-3-oxo-hexa-decanoyl-ACPNADP+ oxidoreductase, EC 1.1.1.100
   15-methyl-3-oxo-hexa-decanoyl-ACP + proton + Nicotinamide adenine dinucleotide phosphate - reduced <-> 15-methyl-3-hydroxy-hexa-decanoyl-ACP + Nicotinamide adenine dinucleotide phosphate  (cytosol)
   Genes: FM121_RS06700 or FM121_RS00235 or FM121_RS12100

39. 15-methyl-3-hydroxy-hexa-decanoyl-ACP hydro-lyase, EC 4.2.1.59
   15-methyl-3-hydroxy-hexa-decanoyl-ACP -> 15-methyl-trans-hexa-dec-2-enoyl-ACP + Water  (cytosol)

40. 15-methyl-trans-hexa-dec-2-enoyl-ACPNAD+ oxidoreductase (A-specific), EC 1.3.1.9
   15-methyl-trans-hexa-dec-2-enoyl-ACP + proton + Nicotinamide adenine dinucleotide - reduced -> 15-methyl-hexa-decanoyl-ACP + Nicotinamide adenine dinucleotide  (cytosol)

41. 4-methyl-3-oxo-hexanoyl-ACPmalonyl-[acyl-carrier-protein] C-acyltransferase (decarboxylating), EC 2.3.1.41
   2-methylbutanoyl-ACP,2-methylbutyryl-ACP + proton + Malonyl-[acyl-carrier protein] -> 4-methyl-3-oxo-hexanoyl-ACP + acyl carrier protein + Carbon dioxide  (cytosol)
   Genes: FM121_RS12080 and FM121_RS12105

42. 4-methyl-3-oxo-hexanoyl-ACPNADP+ oxidoreductase, EC 1.1.1.100
   4-methyl-3-oxo-hexanoyl-ACP + proton + Nicotinamide adenine dinucleotide phosphate - reduced <-> 4-methyl-3-hydroxy-hexanoyl-ACP + Nicotinamide adenine dinucleotide phosphate  (cytosol)
   Genes: FM121_RS12100 or FM121_RS06700 or FM121_RS00235

43. 4-methyl-3-hydroxy-hexanoyl-ACP hydro-lyase, EC 4.2.1.59
   4-methyl-3-hydroxy-hexanoyl-ACP -> 4-methyl-trans-hex-2-enoyl-ACP + Water  (cytosol)

44. 4-methyl-trans-hex-2-enoyl-ACPNAD+ oxidoreductase (A-specific), EC 1.3.1.9
   4-methyl-trans-hex-2-enoyl-ACP + proton + Nicotinamide adenine dinucleotide - reduced -> 4-methyl-hexanoyl-ACP + Nicotinamide adenine dinucleotide  (cytosol)

45. 4-methyl-hexanoyl-ACPmalonyl-[acyl-carrier-protein] C-acyltransferase (decarboxylating), EC 2.3.1.41
   4-methyl-hexanoyl-ACP + proton + Malonyl-[acyl-carrier protein] -> 6-methyl-3-oxo-octanoyl-ACP + acyl carrier protein + Carbon dioxide  (cytosol)
   Genes: FM121_RS12080 and FM121_RS12105

46. 6-methyl-3-oxo-octanoyl-ACPNADP+ oxidoreductase, EC 1.1.1.100
   6-methyl-3-oxo-octanoyl-ACP + proton + Nicotinamide adenine dinucleotide phosphate - reduced <-> 6-methyl-3-hydroxy-octanoyl-ACP + Nicotinamide adenine dinucleotide phosphate  (cytosol)
   Genes: FM121_RS12100 or FM121_RS00235 or FM121_RS06700

47. 6-methyl-3-hydroxy-octanoyl-ACP hydro-lyase, EC 4.2.1.59
   6-methyl-3-hydroxy-octanoyl-ACP -> 6-methyl-trans-oct-2-enoyl-ACP + Water  (cytosol)

48. 6-methyl-trans-oct-2-enoyl-ACPNAD+ oxidoreductase (A-specific), EC 1.3.1.9
   6-methyl-trans-oct-2-enoyl-ACP + proton + Nicotinamide adenine dinucleotide - reduced -> 6-methyl-octanoyl-ACP + Nicotinamide adenine dinucleotide  (cytosol)

49. 6-methyl-octanoyl-ACPmalonyl-[acyl-carrier-protein] C-acyltransferase (decarboxylating), EC 2.3.1.41
   6-methyl-octanoyl-ACP + proton + Malonyl-[acyl-carrier protein] -> 8-methyl-3-oxo-decanoyl-ACP + acyl carrier protein + Carbon dioxide  (cytosol)
   Genes: FM121_RS12080 and FM121_RS12105

50. 8-methyl-3-oxo-decanoyl-ACPNADP+ oxidoreductase, EC 1.1.1.100
   8-methyl-3-oxo-decanoyl-ACP + proton + Nicotinamide adenine dinucleotide phosphate - reduced <-> 8-methyl-3-hydroxy-decanoyl-ACP + Nicotinamide adenine dinucleotide phosphate  (cytosol)
   Genes: FM121_RS00235 or FM121_RS06700 or FM121_RS12100

51. 8-methyl-3-hydroxy-decanoyl-ACP hydro-lyase, EC 4.2.1.59
   8-methyl-3-hydroxy-decanoyl-ACP -> 8-methyl-trans-dec-2-enoyl-ACP + Water  (cytosol)

52. 8-methyl-trans-dec-2-enoyl-ACPNAD+ oxidoreductase (A-specific), EC 1.3.1.9
   8-methyl-trans-dec-2-enoyl-ACP + proton + Nicotinamide adenine dinucleotide - reduced -> 8-methyl-decanoyl-ACP + Nicotinamide adenine dinucleotide  (cytosol)

53. 8-methyl-decanoyl-ACPmalonyl-[acyl-carrier-protein] C-acyltransferase (decarboxylating), EC 2.3.1.41
   8-methyl-decanoyl-ACP + proton + Malonyl-[acyl-carrier protein] -> 10-methyl-3-oxo-dodecanoyl-ACP + acyl carrier protein + Carbon dioxide  (cytosol)
   Genes: FM121_RS12080 and FM121_RS12105

54. 10-methyl-3-oxo-dodecanoyl-ACPNADP+ oxidoreductase, EC 1.1.1.100
   10-methyl-3-oxo-dodecanoyl-ACP + proton + Nicotinamide adenine dinucleotide phosphate - reduced <-> 10-methyl-3-hydroxy-dodecanoyl-ACP + Nicotinamide adenine dinucleotide phosphate  (cytosol)
   Genes: FM121_RS06700 or FM121_RS00235 or FM121_RS12100

55. 10-methyl-3-hydroxy-dodecanoyl-ACP hydro-lyase, EC 4.2.1.59
   10-methyl-3-hydroxy-dodecanoyl-ACP -> 10-methyl-trans-dodec-2-enoyl-ACP + Water  (cytosol)

56. 10-methyl-trans-dodec-2-enoyl-ACPNAD+ oxidoreductase (A-specific), EC 1.3.1.9
   10-methyl-trans-dodec-2-enoyl-ACP + proton + Nicotinamide adenine dinucleotide - reduced -> 10-methyl-dodecanoyl-ACP + Nicotinamide adenine dinucleotide  (cytosol)

57. 10-methyl-dodecanoyl-ACPmalonyl-[acyl-carrier-protein] C-acyltransferase (decarboxylating), EC 2.3.1.41
   10-methyl-dodecanoyl-ACP + proton + Malonyl-[acyl-carrier protein] -> 12-methyl-3-oxo-tetra-decanoyl-ACP + acyl carrier protein + Carbon dioxide  (cytosol)
   Genes: FM121_RS12105 and FM121_RS12080

58. 12-methyl-3-oxo-tetra-decanoyl-ACPNADP+ oxidoreductase, EC 1.1.1.100
   12-methyl-3-oxo-tetra-decanoyl-ACP + proton + Nicotinamide adenine dinucleotide phosphate - reduced <-> 12-methyl-3-hydroxy-tetra-decanoyl-ACP + Nicotinamide adenine dinucleotide phosphate  (cytosol)
   Genes: FM121_RS06700 or FM121_RS00235 or FM121_RS12100

59. 12-methyl-3-hydroxy-tetra-decanoyl-ACP hydro-lyase, EC 4.2.1.59
   12-methyl-3-hydroxy-tetra-decanoyl-ACP -> 12-methyl-trans-tetra-dec-2-enoyl-ACP + Water  (cytosol)

60. 12-methyl-trans-tetra-dec-2-enoyl-ACPNAD+ oxidoreductase (A-specific), EC 1.3.1.9
   12-methyl-trans-tetra-dec-2-enoyl-ACP + proton + Nicotinamide adenine dinucleotide - reduced -> 12-methyl-tetra-decanoyl-ACP + Nicotinamide adenine dinucleotide  (cytosol)

61. 12-methyl-tetra-decanoyl-ACPmalonyl-[acyl-carrier-protein] C-acyltransferase (decarboxylating), EC 2.3.1.41
   12-methyl-tetra-decanoyl-ACP + proton + Malonyl-[acyl-carrier protein] -> 14-methyl-3-oxo-hexa-decanoyl-ACP + acyl carrier protein + Carbon dioxide  (cytosol)
   Genes: FM121_RS12105 and FM121_RS12080

62. 14-methyl-3-oxo-hexa-decanoyl-ACPNADP+ oxidoreductase, EC 1.1.1.100
   14-methyl-3-oxo-hexa-decanoyl-ACP + proton + Nicotinamide adenine dinucleotide phosphate - reduced <-> 14-methyl-3-hydroxy-hexa-decanoyl-ACP + Nicotinamide adenine dinucleotide phosphate  (cytosol)
   Genes: FM121_RS12100 or FM121_RS00235 or FM121_RS06700

63. 14-methyl-3-hydroxy-hexa-decanoyl-ACP hydro-lyase, EC 4.2.1.59
   14-methyl-3-hydroxy-hexa-decanoyl-ACP -> 14-methyl-trans-hexa-dec-2-enoyl-ACP + Water  (cytosol)

64. 14-methyl-trans-hexa-dec-2-enoyl-ACPNAD+ oxidoreductase (A-specific), EC 1.3.1.9
   14-methyl-trans-hexa-dec-2-enoyl-ACP + proton + Nicotinamide adenine dinucleotide - reduced -> 14-methyl-hexa-decanoyl-ACP + Nicotinamide adenine dinucleotide  (cytosol)

65. 4-methyl-pentanoyl-ACPmalonyl-[acyl-carrier-protein] C-acyltransferase (decarboxylating), EC 2.3.1.41
   4-methyl-pentanoyl-ACP + proton + Malonyl-[acyl-carrier protein] -> 6-methyl-3-oxo-heptanoyl-ACP + acyl carrier protein + Carbon dioxide  (cytosol)
   Genes: FM121_RS12105 and FM121_RS12080

66. 6-methyl-3-oxo-heptanoyl-ACPNADP+ oxidoreductase, EC 1.1.1.100
   6-methyl-3-oxo-heptanoyl-ACP + proton + Nicotinamide adenine dinucleotide phosphate - reduced <-> 6-methyl-3-hydroxy-heptanoyl-ACP + Nicotinamide adenine dinucleotide phosphate  (cytosol)
   Genes: FM121_RS00235 or FM121_RS06700 or FM121_RS12100

67. 3-oxoacyl-[acyl-carrier-protein] synthase (n-C6:0), EC 2.3.1.41
   Butyryl-ACP (n-C4:0ACP) + proton + Malonyl-[acyl-carrier protein] -> 3-Oxohexanoyl-[acyl-carrier protein] + acyl carrier protein + Carbon dioxide  (cytosol)
   Genes: FM121_RS12105 and FM121_RS12080

68. 3-oxoacyl-[acyl-carrier-protein] reductase (n-C6:0), EC 1.1.1.100
   3-Oxohexanoyl-[acyl-carrier protein] + proton + Nicotinamide adenine dinucleotide phosphate - reduced <-> (R)-3-Hydroxyhexanoyl-[acyl-carrier protein] + Nicotinamide adenine dinucleotide phosphate  (cytosol)
   Genes: FM121_RS12100 or FM121_RS00235 or FM121_RS06700

69. 6-methyl-heptanoyl-ACPmalonyl-[acyl-carrier-protein] C-acyltransferase (decarboxylating), EC 2.3.1.41
   6-methyl-heptanoyl-ACP + proton + Malonyl-[acyl-carrier protein] -> 8-methyl-3-oxo-nonanoyl-ACP + acyl carrier protein + Carbon dioxide  (cytosol)
   Genes: FM121_RS12105 and FM121_RS12080

70. 8-methyl-3-oxo-nonanoyl-ACPNADP+ oxidoreductase, EC 1.1.1.100
   8-methyl-3-oxo-nonanoyl-ACP + proton + Nicotinamide adenine dinucleotide phosphate - reduced <-> 8-methyl-3-hydroxy-nonanoyl-ACP + Nicotinamide adenine dinucleotide phosphate  (cytosol)
   Genes: FM121_RS12100 or FM121_RS06700 or FM121_RS00235

71. 3-oxoacyl-[acyl-carrier-protein] synthase (n-C8:0), EC 2.3.1.41
   proton + Hexanoyl-ACP (n-C6:0ACP) + Malonyl-[acyl-carrier protein] -> 3-Oxooctanoyl-[acyl-carrier protein] + acyl carrier protein + Carbon dioxide  (cytosol)
   Genes: FM121_RS12080 and FM121_RS12105

72. 3-oxoacyl-[acyl-carrier-protein] reductase (n-C8:0), EC 1.1.1.100
   3-Oxooctanoyl-[acyl-carrier protein] + proton + Nicotinamide adenine dinucleotide phosphate - reduced <-> (R)-3-Hydroxyoctanoyl-[acyl-carrier protein] + Nicotinamide adenine dinucleotide phosphate  (cytosol)
   Genes: FM121_RS12100 or FM121_RS06700 or FM121_RS00235

73. 8-methyl-nonanoyl-ACPmalonyl-[acyl-carrier-protein] C-acyltransferase (decarboxylating), EC 2.3.1.41
   8-methyl-nonanoyl-ACP + proton + Malonyl-[acyl-carrier protein] -> 10-methyl-3-oxo-undecanoyl-ACP + acyl carrier protein + Carbon dioxide  (cytosol)
   Genes: FM121_RS12105 and FM121_RS12080

74. 10-methyl-3-oxo-undecanoyl-ACPNADP+ oxidoreductase, EC 1.1.1.100
   10-methyl-3-oxo-undecanoyl-ACP + proton + Nicotinamide adenine dinucleotide phosphate - reduced <-> 10-methyl-3-hydroxy-undecanoyl-ACP + Nicotinamide adenine dinucleotide phosphate  (cytosol)
   Genes: FM121_RS06700 or FM121_RS00235 or FM121_RS12100

75. Fatty-Acid- Coenzyme A Ligase (Tetradecanoate), EC 6.2.1.3
   ATP + Coenzyme A + tetradecanoate (n-C14:0) -> AMP + Diphosphate + Tetradecanoyl-CoA (n-C14:0CoA)  (cytosol)
   Genes: FM121_RS06655 or FM121_RS10920

76. C160 Fatty Acid Activation, EC 6.2.1.3
   ATP + Coenzyme A + Hexadecanoate (n-C16:0) -> AMP + Palmitoyl-CoA (n-C16:0CoA) + Diphosphate  (cytosol)
   Genes: FM121_RS06655 or FM121_RS10920

77. Fatty-Acid- Coenzyme A Ligase (Hexadecenoate)
   ATP + Coenzyme A + Hexadecenoate (n-C16:1) <-> AMP + Hexadecenoyl-CoA (n-C16:1CoA) + Diphosphate  (cytosol)
   Genes: FM121_RS06655 or FM121_RS10920

78. C180 Fatty Acid Activation, EC 6.2.1.3
   ATP + Coenzyme A + octadecanoate (n-C18:0) -> AMP + Diphosphate + Stearoyl-CoA (n-C18:0CoA)  (cytosol)
   Genes: FM121_RS10920 or FM121_RS06655

79. C181 Fatty Acid Activation, EC 6.2.1.3
   ATP + Coenzyme A + octadecenoate (n-C18:1) -> AMP + Octadecenoyl-CoA (n-C18:1CoA) + Diphosphate  (cytosol)
   Genes: FM121_RS10920 or FM121_RS06655

80. fatty-acid--CoA ligase (ANTEISO15), EC 6.2.1.3
   ATP + Coenzyme A + Fatty acid (Anteiso-C15:0) <-> fa4coa,Anteiso-C15:0 CoA Anteisopentadecanoyl-CoA + AMP + Diphosphate  (cytosol)
   Genes: FM121_RS06655 or FM121_RS10920

81. fatty-acid--CoA ligase (ANTEISO17), EC 6.2.1.3
   ATP + Coenzyme A + Fatty acid (Anteiso-C17:0) <-> fa12coa,Anteiso-C17:0 CoA Anteisoheptadecanoyl-CoA + AMP + Diphosphate  (cytosol)
   Genes: FM121_RS06655 or FM121_RS10920

82. fatty-acid--CoA ligase (ISO14), EC 6.2.1.3
   ATP + Coenzyme A + Fatty acid (Iso-C14:0) <-> AMP + fa1coa,Iso-C14:0 CoA Isotetradecanoyl-CoA + Diphosphate  (cytosol)
   Genes: FM121_RS10920 or FM121_RS06655

83. fatty-acid--CoA ligase (ISO15), EC 6.2.1.3
   ATP + Coenzyme A + Fatty acid (Iso-C15:0) <-> AMP + fa3coa,Iso-C15:0 CoA Isopentadecanoyl-CoA + Diphosphate  (cytosol)
   Genes: FM121_RS06655 or FM121_RS10920

84. fatty-acid--CoA ligase (ISO16), EC 6.2.1.3
   ATP + Coenzyme A + Fatty acid (iso-C16:0) <-> AMP + fa6coa,Iso-C16:0 CoA Isohexadecanoyl-CoA + Diphosphate  (cytosol)
   Genes: FM121_RS10920 or FM121_RS06655

85. fatty-acid--CoA ligase (ISO17), EC 6.2.1.3
   ATP + Coenzyme A + Fatty acid (Iso-C17:0) <-> AMP + fa11coa, Iso-C17:0 CoA Isoheptadecanoyl-CoA + Diphosphate  (cytosol)
   Genes: FM121_RS06655 or FM121_RS10920

86. beta-ketoacyl-ACP synthase, EC 2.3.1.41
   Acetyl-ACP + proton + Malonyl-[acyl-carrier protein] -> acyl carrier protein + Acetoacetyl-ACP + Carbon dioxide  (cytosol)
   Genes: FM121_RS12105 and FM121_RS12080

87. 3-oxoacyl-[acyl-carrier-protein] reductase (n-C4:0), EC 1.1.1.100
   Acetoacetyl-ACP + proton + Nicotinamide adenine dinucleotide phosphate - reduced <-> (3R)-3-Hydroxyacyl-[acyl-carrier protein] + Nicotinamide adenine dinucleotide phosphate  (cytosol)
   Genes: FM121_RS00235 or FM121_RS06700 or FM121_RS12100

Genes: FM121_RS12100, FM121_RS00235, FM121_RS06700, FM121_RS12080, FM121_RS12105, FM121_RS06655, FM121_RS10920

Subsystem: Fatty acid synthesis